AGORA2 Escherichia coli DEC10D: ROS detoxification
Organism: Escherichia coli DEC10D
3 reactions and 7 genes.

1. Superoxide Dismutase (SPODM), EC 1.15.1.1
   2 H+ + 2 superoxide -> Hydrogen peroxide + O2  (cytosol)
   Genes: (BE96_RS11035 or WP_000007283.1) or (BE96_RS10985 or BE96_RS17490)

2. hydrogen peroxide reductase (thioredoxin) (THIORDXi), EC 1.11.1.7
   Hydrogen peroxide + Reduced thioredoxin -> 2 H2O + Oxidized thioredoxin  (cytosol)
   Genes: BE96_RS00665

3. Hydrogen-Peroxide:Hydrogen-Peroxide Oxidoreductase Ec:1.11.1.6 (r0010)
   2 Hydrogen peroxide -> 2 H2O + O2  (cytosol)
   Genes: (BE96_RS11435 or BE96_RS22205) or (BE96_RS22205 or BE96_RS11435)